Retinol metabolism in an organism or community that the file does not name
Subsystem of workspaceWorkingMsiModel25Aug (franciscozorrilla/Chalmers-iGEM2018), a genome-scale metabolic model of an organism or community that the file does not name. It holds 31 reactions.

1. HMR_6639, EC 2.3.1.135, 2.3.1.75
   m00291c + m02684c → m00292c + m00535c

2. HMR_6671, EC 2.3.1.75, 2.3.1.76, 2.3.1.135
   m00291c + m02678c → m00292c + m01597c

3. HMR_8697, EC 1.14.99.36
   m01385c + m02630c → 2 m02832c

4. HMR_6630, EC 1.1.1.300
   m02554c + m02834c ⇌ m02039c + m02555c + m02832c

5. HMR_6641, EC 1.14.-.-
   m02039c + m02555c + m02630c + m02834c → m01008c + m02040c + m02554c

6. HMR_6636, EC 3.1.1.1, 3.1.1.3
   m02040c + m02838c → m01818c + m02834c

7. HMR_6631, EC 1.1.1.1, 1.1.1.105
   m02552c + m02834c → m02039c + m02553c + m02832c

8. HMR_6657, EC 1.14.14.1
   m02039c + m02555c + m02630c + m02833c → m00427c + m02040c + m02554c

9. HMR_6646, EC 1.2.1.36
   m02040c + m02552c + m02832c → m02039c + m02553c + m02833c

10. HMR_6670, EC 1.1.1.-
   m01029c + m02039c + m02555c → m01229c + m02554c

11. HMR_6687, EC 1.14.-.-
   m00350c + m02039c + m02555c + m02630c → m01060c + m02040c + m02554c

12. HMR_6652, EC 1.2.1.36
   m01230c + m02040c + m02552c → m01231c + m02039c + m02553c

13. HMR_6659
   m01231c ⇌ m02833c

14. HMR_6700, EC 1.14.-.-
   m02039c + m02555c + m02630c + m02833c → m00993c + m02040c + m02554c

15. HMR_6702, EC 1.14.-.-
   m00993c + m02555c + m02630c → m01031c + m02039c + m02040c + m02554c

16. HMR_6674, EC 1.2.1.36
   m00349c + m02040c + m02552c → m02039c + m02553c + m02833c

17. HMR_8713, EC 2.4.1.17
   m02833c + m03109c → m02836r + m03106c

18. HMR_6675, EC 1.2.1.36
   m00349c + m02040c + m02552c → m00350c + m02039c + m02553c

19. HMR_6679, EC 2.4.1.17
   m00350c + m03109c → m00353c + m03106c

20. HMR_6680, EC 2.4.1.17
   m00350c + m03109c → m00352r + m03106c

21. HMR_6682, EC 1.14.-.-
   m00350c + m02555c + m02630c → m01026r + m02039c + m02040c + m02554c

22. HMR_6664, EC 1.14.-.-
   m01231c + m02555c + m02630c → m01029c + m02039c + m02040c + m02554c

23. HMR_6668, EC 2.4.1.17
   m01029c + m03109c → m01030c + m03106c

24. HMR_6650
   m02832c → m01230c

25. HMR_6673
   m00349c ⇌ m02832c

26. HMR_6635, EC 2.3.1.135, 2.3.1.75
   m02684c + m02834c → m00535c + m02838c

27. HMR_6643
   m02834c → m01232c

28. HMR_6644, EC 1.1.1.105
   m01232c + m02552c → m01230c + m02039c + m02553c

29. HMR_6645
   m02834c → m00351c

30. HMR_8710, EC 1.1.1.315
   m00351c + m02552c → m00349c + m02039c + m02553c

31. HMR_8711
   m00291c ⇌ m02834c